One subsystem of 1262893.0 (lanl/friendlyNets), a genome-scale metabolic model of Eubacterium sp. CAG:786: 11 reactions and 10 genes.
The model file names no subsystems; reactions are grouped by the subsystem or pathway that their identifiers have in BiGG, VMH, KEGG or MetaCyc, so a group may be only a fragment of its pathway.

reaction | equation | compartment | EC | gene rule | PMID
ATP:D-tagatose-6-phosphate 1-phosphotransferase | D-Tagatose 6-phosphate + ATP => D-Tagatose 1,6-biphosphate + ADP + H+ | cytosol | 2.7.1.11, 2.7.1.144, 2.7.1.56 | CCY17419.1 or CCY19620.1 or CCY17420.1 | -
UDPglucose 4-epimerase | UDP-glucose <=> UDP-galactose | cytosol | 5.1.3.2 | CCY18929.1 | -
UDP-D-galactopyranose furanomutase | UDP-galactose <=> UDP-D-galacto-1,4-furanose | cytosol | 5.4.99.9 | CCY17360.1 | -
UDPglucose:alpha-D-galactose-1-phosphate uridylyltransferase | UDP-glucose + D-Galactose 1-phosphate <=> UDP-galactose + Glucose-1-phosphate | cytosol | 2.7.7.12 | CCY17594.1 | -
a-galactosidase (stachyose) | Stachyose + H2O => Galactose + Melitose | cytosol | 3.2.1.22 | CCY17077.1 or CCY18086.1 | -
melibiose galactohydrolase | Melibiose + H2O <=> D-Glucose + Galactose | cytosol | 3.2.1.22 | CCY17077.1 or CCY18086.1 | -
ATP:D-galactose 1-phosphotransferase | ATP + Galactose => ADP + H+ + D-Galactose 1-phosphate | cytosol | 2.7.1.6 | CCY20316.1 | -
UTP:alpha-D-galactose-1-phosphate uridylyltransferase | D-Galactose 1-phosphate + UTP => PPi + UDP-galactose | cytosol | 2.7.7.10 | CCY17594.1 | -
Raffinose galactohydrolase | Melitose + H2O => Sucrose + Galactose | cytosol | 3.2.1.22 | CCY17077.1 or CCY18086.1 | -
sucrose glucohydrolase | Sucrose + H2O => D-Glucose + D-Fructose | cytosol | 3.2.1.10, 3.2.1.20, 3.2.1.48 | CCY17045.1 | -
rxn03838 | Manninotriose + H2O => Galactose + Melibiose | cytosol | 3.2.1.22 | CCY17077.1 or CCY18086.1 | -

Subsystem: Galactose metabolism